23974 (SBRG/Pseudomonas_putida_GEMs): Valine, leucine and isoleucine degradation
Organism: an organism or community that the file does not name
10 reactions and 7 genes.
The model file names no subsystems; reactions are grouped by the subsystem or pathway that their identifiers have in BiGG, VMH, KEGG or MetaCyc, so a group may be only a fragment of its pathway.

- 2-Methylprop-2-enoyl-CoA + H2O => (S)-3-Hydroxyisobutyryl-CoA in the cytosol. 3 hydroxyacyl CoA dehydratase 3 hydroxyisobutyryl CoA mitochondria (EC 4.2.1.17), no gene assigned.
- 3-Methylbut-2-enoyl-CoA + ATP + Bicarbonate => 3-Methylglutaconyl-CoA + ADP + H+ + Phosphate in the cytosol. methylcrotonoyl CoA carboxylase (EC 6.4.1.4), encoded by PP_4065 and PP_4067.
- 3-Methylglutaconyl-CoA + H2O => Hydroxymethylglutaryl CoA in the cytosol. methylglutaconyl CoA hydratase (EC 4.2.1.18), encoded by PP_4066. MetaNetX MNXR100478.
- 4-Methyl-2-oxopentanoate + CoA + NAD+ <=> CO2 + Isovaleryl-CoA + NADH in the cytosol. 2 oxoisovalerate dehydrogenase acylating 4 methyl 2 oxopentaoate (EC 1.2.1.25), encoded by PP_4401 and PP_4402 and PP_4403 and PP_4404.
- 3-Methyl-2-oxobutanoate + CoA + NAD+ => CO2 + Isobutyryl-CoA + NADH in the cytosol. 2 oxoisovalerate dehydrogenase acylating 3 methyl 2 oxobutanoate (EC 1.2.1.25), encoded by PP_4401 and PP_4402 and PP_4403 and PP_4404.
- (S)-3-Methyl-2-oxopentanoate + CoA + NAD+ => 2-Methylbutanoyl-CoA + CO2 + NADH in the cytosol. 2 oxoisovalerate dehydrogenase acylating 3 methyl 2 oxopentanoate (EC 1.2.1.25), encoded by PP_4401 and PP_4402 and PP_4403 and PP_4404.
- 2-Methylbutanoyl-CoA + FAD => Trans-2-Methylbut-2-enoyl-CoA + FADH2 in the cytosol. acyl CoA dehydrogenase 2 Methyl butanoyl CoA (EC 1.3.99.2), no gene assigned.
- Trans-2-Methylbut-2-enoyl-CoA + H2O => (S)-3-Hydroxy-2-methylbutyryl-CoA in the cytosol. 2 Methylprop 2 enoyl CoA 2 Methylbut 2 enoyl CoA (EC 4.2.1.17), no gene assigned.
- (S)-3-Hydroxy-2-methylbutyryl-CoA + NAD+ <=> 2-Methyl-3-acetoacetyl-CoA + H+ + NADH in the cytosol. 3 hydroxyacyl CoA dehydrogenase 2 Methylacetoacetyl CoA (EC 1.1.1.35), no gene assigned.
- 2-Methyl-3-acetoacetyl-CoA + CoA => Acetyl-CoA + Propanoyl-CoA in the cytosol. 2 Methylacetyl CoA thiolase (EC 2.3.1.16), no gene assigned.

Genes: PP_4065, PP_4067, PP_4066, PP_4401, PP_4402, PP_4403, PP_4404